One subsystem of 360106.6 (emmamglass/PATHGENN), a genome-scale metabolic model of Campylobacter fetus subsp. fetus 82-40: 6 reactions and 1 gene.
The model file names no subsystems; reactions are grouped by the subsystem or pathway that their identifiers have in BiGG, VMH, KEGG or MetaCyc, so a group may be only a fragment of its pathway.
Identifiers like cff:CFF8240_0195 are KEGG genes, often of other species, which seem to stand in for this genome's matching genes.

reaction | equation | compartment | EC | gene rule | PMID
2-(2'-methylthio)ethylmalate hydroxymutase | 2-(2'-Methylthio)ethylmalate <-> 3-(2'-Methylthio)ethylmalate | cytosol | 5.4.4.- | cff:CFF8240_0195 | -
2-(3'-methylthio)heptylmalate hydroxymutase | 2-(7'-Methylthio)heptylmalate <-> 3-(7'-Methylthio)heptylmalate | cytosol | 5.4.4.- | cff:CFF8240_0195 | -
2-(3'-methylthio)butylmalate hydroxymutase | 2-(4'-Methylthio)butylmalate <-> 3-(4'-Methylthio)butylmalate | cytosol | 5.4.4.- | cff:CFF8240_0195 | -
2-(3'-methylthio)pentylmalate hydroxymutase | 2-(5'-Methylthio)pentylmalate <-> 3-(5'-Methylthio)pentylmalate | cytosol | 5.4.4.- | cff:CFF8240_0195 | -
2-(3'-methylthio)hexylmalate hydroxymutase | 2-(6'-Methylthio)hexylmalate <-> 3-(6'-Methylthio)hexylmalate | cytosol | 5.4.4.- | cff:CFF8240_0195 | -
2-(3'-methylthio)propylmalate hydroxymutase | 2-(3'-Methylthio)propylmalate <-> 3-(3'-Methylthio)propylmalate | cytosol | 5.4.4.- | cff:CFF8240_0195 | -

Subsystem: Glucosinolate biosynthesis